AGORA2 Candidatus Pelagibacter sp IMCC9063: Peptide metabolism
Organism: Candidatus Pelagibacter sp IMCC9063
18 reactions and 2 genes.

reaction | equation | compartment | EC | gene rule | PMID
Hydrolysis of L-alanyl-L-aspartate | L-alanyl-L-aspartate + Water ⇌ L-alanine + L-aspartate | cytosol | 3.4.11.23 | SAR11G3_RS05950 or SAR11G3_RS04405 | -
Hydrolysis of L-alanyl-L-glutamine | L-alanyl-L-glutamine + Water ⇌ L-alanine + L-glutamine | cytosol | 3.4.11.23 | SAR11G3_RS05950 or SAR11G3_RS04405 | -
Hydrolysis of L-alanyl-L-glutamate | L-alanyl-L-glutamate + Water ⇌ L-alanine + L-glutamate | cytosol | 3.4.11.23 | SAR11G3_RS05950 or SAR11G3_RS04405 | -
Hydrolysis of L-alanylglycine | L-alanylglycine + Water ⇌ L-alanine + Glycine | cytosol | 3.4.11.23 | SAR11G3_RS05950 or SAR11G3_RS04405 | -
Hydrolysis of L-alanyl-L-histidine | L-alanyl-L-histidine + Water ⇌ L-alanine + L-histidine | cytosol | 3.4.11.23 | SAR11G3_RS05950 or SAR11G3_RS04405 | -
Hydrolysis of L-alanyl-L-leucine | L-alanyl-L-leucine + Water ⇌ L-alanine + L-leucine | cytosol | 3.4.11.23 | SAR11G3_RS05950 or SAR11G3_RS04405 | -
Hydrolysis of L-alanyl-L-threonine | L-alanyl-L-threonine + Water ⇌ L-alanine + L-threonine | cytosol | 3.4.11.23 | SAR11G3_RS05950 or SAR11G3_RS04405 | -
Hydrolysis of L-methionyl-L-alanine | Water + L-methionyl-L-alanine ⇌ L-alanine + L-methionine | cytosol | 3.4.11.23 | SAR11G3_RS05950 or SAR11G3_RS04405 | -
Hydrolysis of Glycyl-L-methionine | Glycyl-L-methionine + Water ⇌ Glycine + L-methionine | cytosol | 3.4.11.23 | SAR11G3_RS05950 or SAR11G3_RS04405 | -
Hydrolysis of Glycyl-L-asparagine | Glycyl-L-asparagine + Water ⇌ L-asparagine + Glycine | cytosol | 3.4.11.23 | SAR11G3_RS05950 or SAR11G3_RS04405 | -
Hydrolysis of Glycyl-L-aspartate | Glycyl-L-aspartate + Water ⇌ L-aspartate + Glycine | cytosol | 3.4.11.23 | SAR11G3_RS05950 or SAR11G3_RS04405 | -
Hydrolysis of Glycyl-L-glutamine | Glycyl-L-glutamine + Water ⇌ L-glutamine + Glycine | cytosol | 3.4.11.23 | SAR11G3_RS05950 or SAR11G3_RS04405 | -
Hydrolysis of Glycyl-L-glutamate | Glycyl-L-glutamate + Water ⇌ L-glutamate + Glycine | cytosol | 3.4.11.23 | SAR11G3_RS05950 or SAR11G3_RS04405 | -
Hydrolysis of Glycylleucine | Glycylleucine + Water ⇌ Glycine + L-leucine | cytosol | 3.4.11.2 | SAR11G3_RS05950 or SAR11G3_RS04405 | -
Hydrolysis of Glycylphenylalanine | Glycylphenylalanine + Water ⇌ Glycine + L-phenylalanine | cytosol | 3.4.11.2 | SAR11G3_RS05950 or SAR11G3_RS04405 | -
Hydrolysis of Prolylglycine | Glycylproline + Water ⇌ Glycine + L-proline | cytosol | 3.4.13.18 | SAR11G3_RS05950 or SAR11G3_RS04405 | -
Hydrolysis of Glycyl-L-tyrosine | Glycyl-L-tyrosine + Water ⇌ Glycine + L-tyrosine | cytosol | 3.4.11.23 | SAR11G3_RS05950 or SAR11G3_RS04405 | -
Gly-Cys aminopeptidase | Gly-Cys + Water → L-cysteine + Glycine | cytosol | - | SAR11G3_RS05950 or SAR11G3_RS04405 | -

Genes: SAR11G3_RS05950, SAR11G3_RS04405